One subsystem of 2_gapfilling_blastp (AuReMe/MeneVal), a genome-scale metabolic model of an organism or community that the file does not name: 11 reactions and 23 genes.

- β-D-fructose 1,6-bisphosphate <=> glycerone phosphate + D-glyceraldehyde 3-phosphate in the cytosol. Fructose-bisphosphate aldolase class II, encoded by (c3503) or (c4284) or (c2623) or (c4483) or (c2177).
- D-glyceraldehyde 3-phosphate <=> glycerone phosphate in the cytosol. Triosephosphate isomerase, encoded by c4871.
- D-sedoheptulose 7-phosphate + D-glyceraldehyde 3-phosphate <=> D-ribose 5-phosphate + D-xylulose 5-phosphate in the cytosol. Transketolase 1, encoded by (c2990) or (c4759) or (c3520) or (c4759 and c2990).
- D-ribose 5-phosphate <=> D-ribulose 5-phosphate in the cytosol. Ribose 5-phosphate isomerase A, encoded by (c3495) or (c5096).
- D-ribulose 5-phosphate <=> D-xylulose 5-phosphate in the cytosol. Ribulose-phosphate 3-epimerase, encoded by (c4156) or (c5091).
- D-erythrose 4-phosphate + D-xylulose 5-phosphate <=> β-D-fructofuranose 6-phosphate + D-glyceraldehyde 3-phosphate in the cytosol. Transketolase 1, encoded by (c3520) or (c4759 and c2990) or (c2990) or (c4759).
- D-sedoheptulose 7-phosphate + D-glyceraldehyde 3-phosphate <=> β-D-fructofuranose 6-phosphate + D-erythrose 4-phosphate in the cytosol. Transaldolase B, encoded by (c2989) or (c0012) or (c0910).
- D-glyceraldehyde 3-phosphate + phosphate + NAD+ <=> H+ + 3-phospho-D-glyceroyl phosphate + NADH in the cytosol. Glyceraldehyde 3-phosphate dehydrogenase A, encoded by (c2184) or (c1843).
- 3-phospho-D-glycerate + ATP <=> 3-phospho-D-glyceroyl phosphate + ADP in the cytosol. Phosphoglycerate kinase, encoded by c3504.
- β-D-fructose 1,6-bisphosphate + H2O => phosphate + β-D-fructofuranose 6-phosphate in the cytosol. Fructose-1,6-bisphosphatase, encoded by (c5329) or (c4877) or (c0843).
- dihydroxyacetone + ATP => H+ + glycerone phosphate + ADP in the cytosol. ATP:glycerone phosphotransferase, encoded by c1658.

Genes: c2990, c4759, c3520, c3503, c4284, c2623, c4483, c2177, c5329, c4877, c0843, c2184, c1843, c1658, c3504, c3495, c5096, c4156, c5091, c2989, c0012, c0910, c4871

Subsystem: formaldehyde assimilation III (dihydroxyacetone cycle)